GCA_002925905.1 (dienerlab/2026_strain_course): methylgallate degradation
Organism: an organism or community that the file does not name
4 reactions and 10 genes.

1. oxaloacetate carboxy-lyase (pyruvate-forming) (rxn00162_c0), EC 1.1.1.40
   H+ + Oxaloacetate => CO2 + Pyruvate  (cytosol)
   Genes: PRDB01000001_1_990 or PRDB01000001_1_991 or PRDB01000002_1_393 or PRDB01000002_1_400 or PRDB01000004_1_274 or PRDB01000004_1_275 or PRDB01000007_1_144 or PRDB01000014_1_145
   KEGG R00217; MetaNetX MNXR102097

2. D-4-Hydroxy-2-oxoglutarate glyoxylate-lyase (rxn15044_c0), EC 4.1.1.112
   (2R)-2-hydroxy-4-oxopentanedioate <=> Pyruvate + Glyoxalate  (cytosol)
   Genes: PRDB01000001_1_729 or PRDB01000001_1_990 or PRDB01000001_1_991 or PRDB01000002_1_393 or PRDB01000004_1_274 or PRDB01000004_1_275 or PRDB01000015_1_18

3. 2-Hydroxyethylenedicarboxylate carboxy-lyase (pyruvate-forming) (rxn00164_c0), EC 4.1.1.112
   H+ + enol-Oxaloacetate => CO2 + Pyruvate  (cytosol)
   Genes: PRDB01000001_1_990 or PRDB01000001_1_991 or PRDB01000002_1_393 or PRDB01000004_1_274 or PRDB01000004_1_275
   KEGG R00217; MetaNetX MNXR102097

4. methyloxaloacetate carboxy-lyase (2-oxobutanoate-forming) (rxn00736_c0), EC 4.1.1.112
   H+ + Methyloxaloacetate => CO2 + 2-Oxobutyrate  (cytosol)
   Genes: PRDB01000001_1_990 or PRDB01000001_1_991 or PRDB01000002_1_393 or PRDB01000004_1_274 or PRDB01000004_1_275
   KEGG R00995; MetaNetX MNXR106780

Genes: PRDB01000001_1_990, PRDB01000001_1_991, PRDB01000002_1_393, PRDB01000002_1_400, PRDB01000004_1_274, PRDB01000004_1_275, PRDB01000007_1_144, PRDB01000014_1_145, PRDB01000001_1_729, PRDB01000015_1_18